Draft network from reut st: Valine, Leucine, and Isoleucine Metabolism
Organism: Ralstonia pseudosolanacearum GMI1000
13 reactions and 11 genes.
The model file names no subsystems; reactions are grouped by the subsystem or pathway that their identifiers have in BiGG, VMH, KEGG or MetaCyc, so a group may be only a fragment of its pathway.

- Nicotinamide adenine dinucleotide phosphate + R 2 3 Dihydroxy 3 methylbutanoate ⇌ alac_S + Nicotinamide adenine dinucleotide phosphate _reduced + H in the cytosol. ketol-acid reductoisomerase (EC 1.1.1.86), encoded by RSc2075.
- 3 Carboxy 2 hydroxy 4 methylpentanoate ⇌ H2O + 2_Isopropylmaleate in the cytosol. 3-isopropylmalate dehydratase (EC 4.2.1.33), encoded by (RSc1990 and RSc1989) or (no_ortholog).
- H2O + 2_Isopropylmaleate ⇌ 3 Carboxy 3 hydroxy 4 methylpentanoate in the cytosol. 3-isopropylmalate dehydratase (EC 4.2.1.33), encoded by (RSc1990 and RSc1989) or (no_ortholog).
- 2 Pyruvate + H → alac_S + CO2 in the cytosol. acetolactate synthase (EC 2.2.1.6), encoded by (RSc2077) or (RSc1353 and RSc2076 and no_ortholog).
- H + 2_Oxobutanoate + Pyruvate → CO2 + S 2 Aceto 2 hydroxybutanoate in the cytosol. 2-aceto-2-hydroxybutanoate synthase (EC 2.2.1.6), encoded by (RSc2077) or (RSc1353 and RSc2076 and no_ortholog).
- Nicotinamide adenine dinucleotide phosphate _reduced + H + S 2 Aceto 2 hydroxybutanoate ⇌ R 2 3 Dihydroxy 3 methylpentanoate + Nicotinamide adenine dinucleotide phosphate in the cytosol. ketol-acid reductoisomerase (EC 1.1.1.86), encoded by RSc2075.
- R 2 3 Dihydroxy 3 methylpentanoate → S 3 Methyl 2 oxopentanoate + H2O in the cytosol. ihydroxy-acid dehydratase (EC 4.2.1.9), encoded by (RSc2412) or (no_ortholog).
- 2_Oxoglutarate + L_Isoleucine ⇌ L_Glutamate + S 3 Methyl 2 oxopentanoate in the cytosol. isoleucine transaminase (EC 2.6.1.42), encoded by RSc0567.
- 2_Oxoglutarate + L_Valine ⇌ L_Glutamate + 3 Methyl 2 oxobutanoate in the cytosol. valine transaminase (EC 2.6.1.42), encoded by RSc0567.
- H2O + Acetyl_CoA + 3 Methyl 2 oxobutanoate → 3 Carboxy 3 hydroxy 4 methylpentanoate + Coenzyme_A + H in the cytosol. 2-isopropylmalate synthase (EC 2.3.3.13), encoded by (RSc2072) or (RSp0322).
- 4 Methyl 2 oxopentanoate + L_Glutamate → L_Leucine + 2_Oxoglutarate in the cytosol. leucine transaminase (EC 2.6.1.42), encoded by RSc0567.
- 3 Carboxy 4 methyl 2 oxopentanoate + H → 4 Methyl 2 oxopentanoate + CO2 in the cytosol. 2-Oxo-4-methyl-3-carboxypentanoate decarboxylation (EC 1.1.1.85), encoded by no_ortholog.
- R 2 3 Dihydroxy 3 methylbutanoate → H2O + 3 Methyl 2 oxobutanoate in the cytosol. dihydroxy-acid dehydratase (EC 4.2.1.9), encoded by (RSc2412) or (no_ortholog).